AGORA2 Staphylococcus aureus 08BA02176: Transport, extracellular (part 1 of 2)
Organism: Staphylococcus aureus 08BA02176
188 reactions and 147 genes.

1. 2-Oxobutanoate transport via proton symport, reversible (2OBUTt2r)
   2-Oxobutanoate [extracellular space] + H+ [extracellular space] ⇌ 2-Oxobutanoate [cytosol] + H+ [cytosol]

2. Acetaldehyde Reversible Transport (ACALDt)
   Acetaldehyde [extracellular space] ⇌ Acetaldehyde [cytosol]

3. N-Acetyl-D-glucosamine transport via PEP:Pyr PTS (ACGApts), EC 2.7.1.69
   N-acetyl-D-glucosamine [extracellular space] + Phosphoenolpyruvate [cytosol] → N-acetyl-D-glucosamine 6-phosphate(2-) [cytosol] + Pyruvate [cytosol]
   Genes: (C248_RS08855 or C248_RS01250) and unknown gene and C248_RS05465 and (C248_RS08855 or C248_RS01250)

4. N-acetylneuraminic acid uptake via ABC transporter (ACNAMabc)
   N-acetylneuraminate [extracellular space] + ATP [cytosol] + H2O [cytosol] → N-acetylneuraminate [cytosol] + ADP [cytosol] + H+ [cytosol] + phosphate [cytosol]

5. R acetoin diffusion (ACTNdiff)
   (R)-Acetoin [extracellular space] ⇌ (R)-Acetoin [cytosol]

6. acetate transporter (ACtr)
   Acetate [extracellular space] ⇌ Acetate [cytosol]

7. Adenosine Transport Cnt3 (ADNCNT3tc)
   Adenosine [extracellular space] + H+ [extracellular space] ⇌ Adenosine [cytosol] + H+ [cytosol]
   Genes: C248_RS02920

8. 2-oxoglutarate reversible transport via symport (AKGt2r)
   2-Oxoglutarate [extracellular space] + H+ [extracellular space] ⇌ 2-Oxoglutarate [cytosol] + H+ [cytosol]
   Genes: C248_RS13800

9. L-alanyl-L-aspartate transport via ABC system (ALAASPabc)
   L-alanyl-L-aspartate [extracellular space] + ATP [cytosol] + H2O [cytosol] → ADP [cytosol] + L-alanyl-L-aspartate [cytosol] + H+ [cytosol] + phosphate [cytosol]
   Genes: (C248_RS05000 or C248_RS04975) or (C248_RS04990 or C248_RS04965) or (C248_RS04995 or C248_RS04970) or C248_RS12605 or (C248_RS01085 or C248_RS04980 or C248_RS05005)

10. L-alanyl-L-glutamine transport via ABC system (ALAGLNabc)
   L-alanyl-L-glutamine [extracellular space] + ATP [cytosol] + H2O [cytosol] → ADP [cytosol] + L-alanyl-L-glutamine [cytosol] + H+ [cytosol] + phosphate [cytosol]
   Genes: (C248_RS04975 or C248_RS05000) or (C248_RS04990 or C248_RS04965) or (C248_RS04995 or C248_RS04970) or C248_RS12605 or (C248_RS01085 or C248_RS05005 or C248_RS04980)

11. L-alanyl-L-glutamate transport via ABC system (ALAGLUabc)
   L-alanyl-L-glutamate [extracellular space] + ATP [cytosol] + H2O [cytosol] → ADP [cytosol] + L-alanyl-L-glutamate [cytosol] + H+ [cytosol] + phosphate [cytosol]
   Genes: (C248_RS05000 or C248_RS04975) or (C248_RS04990 or C248_RS04965) or (C248_RS04970 or C248_RS04995) or C248_RS12605 or (C248_RS01085 or C248_RS04980 or C248_RS05005)

12. L-alanylglycine transport via ABC system (ALAGLYabc)
   L-alanylglycine [extracellular space] + ATP [cytosol] + H2O [cytosol] → ADP [cytosol] + L-alanylglycine [cytosol] + H+ [cytosol] + phosphate [cytosol]
   Genes: (C248_RS04975 or C248_RS05000) or (C248_RS04965 or C248_RS04990) or (C248_RS04995 or C248_RS04970) or C248_RS12605 or (C248_RS01085 or C248_RS04980 or C248_RS05005)

13. L-alanyl-L-histidine transport via ABC system (ALAHISabc)
   L-alanyl-L-histidine [extracellular space] + ATP [cytosol] + H2O [cytosol] → ADP [cytosol] + L-alanyl-L-histidine [cytosol] + H+ [cytosol] + phosphate [cytosol]
   Genes: (C248_RS05000 or C248_RS04975) or (C248_RS04990 or C248_RS04965) or (C248_RS04970 or C248_RS04995) or C248_RS12605 or (C248_RS01085 or C248_RS05005 or C248_RS04980)

14. L-alanyl-L-leucine transport via ABC system (ALALEUabc)
   L-alanyl-L-leucine [extracellular space] + ATP [cytosol] + H2O [cytosol] → ADP [cytosol] + L-alanyl-L-leucine [cytosol] + H+ [cytosol] + phosphate [cytosol]
   Genes: (C248_RS04975 or C248_RS05000) or (C248_RS04990 or C248_RS04965) or (C248_RS04995 or C248_RS04970) or C248_RS12605 or (C248_RS01085 or C248_RS04980 or C248_RS05005)

15. Transport of Alanine via Pat4 (ALAPAT4te)
   L-alanine [extracellular space] ⇌ L-alanine [cytosol]
   Genes: 1229492.3.1650.peg or 1229492.3.2302.peg

16. L-alanyl-L-threonine transport via ABC system (ALATHRabc)
   L-alanyl-L-threonine [extracellular space] + ATP [cytosol] + H2O [cytosol] → ADP [cytosol] + L-alanyl-L-threonine [cytosol] + H+ [cytosol] + phosphate [cytosol]
   Genes: (C248_RS04975 or C248_RS05000) or (C248_RS04990 or C248_RS04965) or (C248_RS04995 or C248_RS04970) or C248_RS12605 or (C248_RS01085 or C248_RS04980 or C248_RS05005)

17. L-alanine transport in via proton symport (ALAt2)
   L-alanine [extracellular space] + H+ [extracellular space] → L-alanine [cytosol] + H+ [cytosol]
   Genes: C248_RS06925

18. Alanine-Sodium Symporter (ALAt4)
   L-alanine [extracellular space] + Sodium [extracellular space] → L-alanine [cytosol] + Sodium [cytosol]
   Genes: C248_RS05090

19. Allatoin transport in via proton symport (ALLTNt2r)
   Allantoin [extracellular space] + H+ [extracellular space] ⇌ Allantoin [cytosol] + H+ [cytosol]
   Genes: C248_RS00140

20. arbutin transport via PEP:Pyr PTS (ARBTpts)
   Arbutin [extracellular space] + Phosphoenolpyruvate [cytosol] → Arbutin 6-phosphate [cytosol] + Pyruvate [cytosol]
   Genes: unknown gene and C248_RS05465 and unknown genes

21. L-arabinose transport via ABC system (ARBabc), EC 3.6.3.17
   L-arabinose [extracellular space] + ATP [cytosol] + H2O [cytosol] → ADP [cytosol] + L-arabinose [cytosol] + H+ [cytosol] + phosphate [cytosol]
   Genes: C248_RS00955

22. L-arginine transport via ABC system (ARGabc), EC 3.6.3.21
   L-arginine [extracellular space] + ATP [cytosol] + H2O [cytosol] → ADP [cytosol] + L-arginine [cytosol] + H+ [cytosol] + phosphate [cytosol]
   Genes: 1229492.3.1794_30.peg

23. Y+Lat2 Utilized Transport (r1667)
   L-arginine [extracellular space] + Ornithine [cytosol] ⇌ L-arginine [cytosol] + Ornithine [extracellular space]
   Genes: 1229492.3.1127.peg or 1229492.3.2498.peg

24. arsenobetaine transport in via ABC system (ARSENBabc)
   Arsenobetaine [extracellular space] + ATP [cytosol] + H2O [cytosol] → ADP [cytosol] + Arsenobetaine [cytosol] + H+ [cytosol] + phosphate [cytosol]
   Genes: unknown genes and C248_RS03985

25. arsenobetaine transport in via proton symport (ARSENBt2)
   Arsenobetaine [extracellular space] + H+ [extracellular space] ⇌ Arsenobetaine [cytosol] + H+ [cytosol]
   Genes: C248_RS06880 or C248_RS11140

26. arsenite transport via diffusion (ASO3t)
   arsenite [extracellular space] ⇌ arsenite [cytosol]
   Genes: C248_RS09110

27. Arsenate transport via permease (ASO4t)
   arsenate [extracellular space] ⇌ arsenate [cytosol]
   Genes: C248_RS09110

28. L-aspartate reversible transport via proton symport (ASPt2r)
   L-aspartate [extracellular space] + H+ [extracellular space] ⇌ L-aspartate [cytosol] + H+ [cytosol]
   Genes: C248_RS12160

29. Biotin transport via ABC system (BTNabc)
   ATP [cytosol] + Biotin [extracellular space] + H2O [cytosol] → ADP [cytosol] + Biotin [cytosol] + H+ [cytosol] + phosphate [cytosol]
   Genes: 1229492.3.2147_16.peg

30. Benzamide transport via proton symport (BZAMt2r)
   Benzamide [extracellular space] + H+ [extracellular space] ⇌ Benzamide [cytosol] + H+ [cytosol]

31. beta-glucuronidase reaction product export Benzoate (BZte)
   benzoate [cytosol] → benzoate [extracellular space]

32. Calcium transport via proton antiport, irreversible (CAt4i)
   calcium(2+) [extracellular space] + H+ [cytosol] → calcium(2+) [cytosol] + H+ [extracellular space]

33. cadmium transport out via ABC system (CD2abc1), EC 3.6.3.3, 3.6.3.46
   ATP [cytosol] + Cadmium [cytosol] + H2O [cytosol] → ADP [cytosol] + Cadmium [extracellular space] + H+ [cytosol] + phosphate [cytosol]
   Genes: C248_RS13075

34. L-cysteinylglycine transport via ABC system (CGLYabc)
   ATP [cytosol] + L-cysteinylglycine [extracellular space] + H2O [cytosol] → ADP [cytosol] + L-cysteinylglycine [cytosol] + H+ [cytosol] + phosphate [cytosol]
   Genes: (C248_RS04975 or C248_RS05000) or (C248_RS04965 or C248_RS04990) or (C248_RS04995 or C248_RS04970) or C248_RS12605 or (C248_RS04980 or C248_RS05005 or C248_RS01085)

35. choline transport via ABC system (CHLabc)
   ATP [cytosol] + Choline [extracellular space] + H2O [cytosol] → ADP [cytosol] + Choline [cytosol] + H+ [cytosol] + phosphate [cytosol]
   Genes: (C248_RS12515 and C248_RS12510 and C248_RS12505 and C248_RS12500) or C248_RS03990

36. choline transport via proton symport, reversible (CHLt2r)
   Choline [extracellular space] + H+ [extracellular space] ⇌ Choline [cytosol] + H+ [cytosol]
   Genes: C248_RS13370

37. Choline ABC transport (CHOLabc)
   ATP [cytosol] + Choline sulfate [extracellular space] + H2O [cytosol] → ADP [cytosol] + Choline sulfate [cytosol] + H+ [cytosol] + phosphate [cytosol]
   Genes: C248_RS12500 and C248_RS12515 and C248_RS12505 and C248_RS12510

38. CO2 Transporter via Diffusion (CO2t)
   CO2 [extracellular space] ⇌ CO2 [cytosol]

39. cobalt transport in/out via permease (no H+) (COBALTt5)
   Co2+ [cytosol] ⇌ Co2+ [extracellular space]
   Genes: C248_RS12130 or C248_RS11955

40. L-carnitine transport via ABC system (CRNabc)
   ATP [cytosol] + L-Carnitine [extracellular space] + H2O [cytosol] → ADP [cytosol] + L-Carnitine [cytosol] + H+ [cytosol] + phosphate [cytosol]
   Genes: C248_RS12500 and C248_RS12510 and C248_RS12505 and C248_RS12515

41. cytosine transport in via proton symport (CSNt2)
   cytosine [extracellular space] + H+ [extracellular space] → cytosine [cytosol] + H+ [cytosol]
   Genes: C248_RS00140

42. Crotono-betaine ABC transport (CTBTabc)
   ATP [cytosol] + crotonobetaine [extracellular space] + H2O [cytosol] → ADP [cytosol] + crotonobetaine [cytosol] + H+ [cytosol] + phosphate [cytosol]
   Genes: unknown gene and C248_RS03985 and unknown gene

43. L-cysteine transport via ABC system (CYSabc), EC 3.6.3.21
   ATP [cytosol] + L-cysteine [extracellular space] + H2O [cytosol] → ADP [cytosol] + L-cysteine [cytosol] + H+ [cytosol] + phosphate [cytosol]
   Genes: 1229492.3.2277_19.peg

44. cytidine transport in via proton symport (CYTDt2)
   Cytidine [extracellular space] + H+ [extracellular space] → Cytidine [cytosol] + H+ [cytosol]
   Genes: C248_RS02920

45. Cytidine Transport in via Sodium Symport (CYTDt4)
   Cytidine [extracellular space] + Sodium [extracellular space] → Cytidine [cytosol] + Sodium [cytosol]
   Genes: C248_RS01490

46. diacetyl transport out via proton antiport (DACTt3)
   Diacetyl [cytosol] + H+ [extracellular space] → Diacetyl [extracellular space] + H+ [cytosol]

47. deoxyadenosine transport in via proton symport reversible (DADNt2r)
   2-deoxyadenosine [extracellular space] + H+ [extracellular space] ⇌ 2-deoxyadenosine [cytosol] + H+ [cytosol]
   Genes: unknown gene and C248_RS02920

48. D-Alanine Transport via Proton Symport (DALAt2r)
   D-alanine [extracellular space] + H+ [extracellular space] ⇌ D-alanine [cytosol] + H+ [cytosol]
   Genes: (C248_RS12455 or C248_RS08690) or C248_RS06925 or (unknown gene and (C248_RS12455 or C248_RS08690))

49. deoxycytidine transport in via proton symport reversible (DCYTt2r)
   Deoxycytidine [extracellular space] + H+ [extracellular space] ⇌ Deoxycytidine [cytosol] + H+ [cytosol]
   Genes: C248_RS02920

50. Gemcitabine (2,2-difluorodeoxycytidine) Purine nucleoside ABC transporter (DFDCYTDabc)
   ATP [cytosol] + Gemcitabine [extracellular space] + H2O [cytosol] → ADP [cytosol] + Gemcitabine [cytosol] + H+ [cytosol] + phosphate [cytosol]

51. 2,2-Difluorodeoxyuridine export (DFDURIte)
   2,2-Difluorodeoxyuridine [cytosol] → 2,2-Difluorodeoxyuridine [extracellular space]

52. deoxyguanosine transport in via proton symport (DGSNt2)
   Deoxyguanosine [extracellular space] + H+ [extracellular space] → Deoxyguanosine [cytosol] + H+ [cytosol]
   Genes: C248_RS02920

53. deoxyinosine transport in via proton symport (DINSt2)
   Deoxyinosine [extracellular space] + H+ [extracellular space] → Deoxyinosine [cytosol] + H+ [cytosol]
   Genes: C248_RS02920

54. Deoxyribose transport via ABC system (DRIBabc)
   ATP [cytosol] + 2-deoxy-D-ribose [extracellular space] + H2O [cytosol] → ADP [cytosol] + 2-deoxy-D-ribose [cytosol] + H+ [cytosol] + phosphate [cytosol]
   Genes: unknown gene and C248_RS01280 and unknown genes

55. d_Serine transport via proton symport (DSERt2r)
   H+ [extracellular space] + D-serine [extracellular space] ⇌ H+ [cytosol] + D-serine [cytosol]
   Genes: C248_RS12455 or C248_RS08690

56. deoxyuridine transport in via proton symport (DURIt2)
   Deoxyuridine [extracellular space] + H+ [extracellular space] → Deoxyuridine [cytosol] + H+ [cytosol]
   Genes: C248_RS02920

57. D-Lactate Transport via Proton Symport (D_LACt2)
   H+ [extracellular space] + D-lactate [extracellular space] ⇌ H+ [cytosol] + D-lactate [cytosol]

58. ethanol reversible transport via proton symport (ETOHt2r)
   Ethanol [extracellular space] + H+ [extracellular space] ⇌ Ethanol [cytosol] + H+ [cytosol]

59. Fucose 1-phosphate transport via phosphate antiport (F1PPt)
   L-Fucose 1-phosphate [extracellular space] + 2 phosphate [cytosol] ⇌ L-Fucose 1-phosphate [cytosol] + 2 phosphate [extracellular space]
   Genes: C248_RS00995

60. iron (II) transport via ABC system (FE2abc)
   ATP [cytosol] + Fe2+ [extracellular space] + H2O [cytosol] → ADP [cytosol] + Fe2+ [cytosol] + H+ [cytosol] + phosphate [cytosol]
   Genes: C248_RS13205 or C248_RS13035

61. iron (III) transport via ABC system (FE3abc), EC 3.6.3.30
   ATP [cytosol] + Fe3+ [extracellular space] + H2O [cytosol] → ADP [cytosol] + Fe3+ [cytosol] + H+ [cytosol] + phosphate [cytosol]

62. iron III transport (FE3t4)
   Fe3+ [extracellular space] → Fe3+ [cytosol]
   Genes: C248_RS01975 and C248_RS01970

63. Ferrichrome transport via ABC module (FECRMabc)
   ATP [cytosol] + Ferrichrome [extracellular space] + H2O [cytosol] → ADP [cytosol] + Ferrichrome [cytosol] + H+ [cytosol] + phosphate [cytosol]
   Genes: (C248_RS04065 and C248_RS04070 and (C248_RS04055 or C248_RS04060)) or unknown genes and C248_RS03595) or (C248_RS11085 and C248_RS11090) or (C248_RS05220 or C248_RS11095 or C248_RS00485)

64. iron (III) dicitrate transport via ABC system (FEDCabc)
   ATP [cytosol] + 2 Citrate [extracellular space] + Fe3+ [extracellular space] + H2O [cytosol] → ADP [cytosol] + 2 Citrate [cytosol] + Fe3+ [cytosol] + H+ [cytosol] + phosphate [cytosol]
   Genes: C248_RS03410

65. Folate Transport by ABCa11 (FOLABCCte)
   ATP [cytosol] + Folate [cytosol] + H2O [cytosol] → ADP [cytosol] + Folate [extracellular space] + H+ [cytosol] + phosphate [cytosol]
   Genes: 1229492.3.2087_26.peg or 1229492.3.2088_27.peg or 1229492.3.2089_27.peg

66. formate transport in via proton symport (FORt2r)
   Formate [extracellular space] + H+ [extracellular space] ⇌ Formate [cytosol] + H+ [cytosol]
   Genes: C248_RS12255 or C248_RS01445

67. D-fructose transport via PEP:Pyr PTS (FRUpts)
   D-Fructose [extracellular space] + Phosphoenolpyruvate [cytosol] → D-Fructose 1-phosphate [cytosol] + Pyruvate [cytosol]
   Genes: C248_RS03865 and C248_RS03865 and C248_RS05465 and unknown gene and C248_RS03865

68. Glucose-6-phosphate transport via phosphate antiport (G6Pt6_2)
   D-Glucose 6-phosphate [extracellular space] + 2 phosphate [cytosol] → D-Glucose 6-phosphate [cytosol] + 2 phosphate [extracellular space]
   Genes: C248_RS00995

69. Galactitol transport via PEP:Pyr PTS (GALTpts)
   galactitol [extracellular space] + Phosphoenolpyruvate [cytosol] → Galactitol 1-phosphate [cytosol] + Pyruvate [cytosol]
   Genes: C248_RS01145 and C248_RS01140 and C248_RS05465 and unknown gene and C248_RS01150

70. D-galactose transport via ABC system (GALabc), EC 3.6.3.17
   ATP [cytosol] + D-Galactose [extracellular space] + H2O [cytosol] → ADP [cytosol] + D-Galactose [cytosol] + H+ [cytosol] + phosphate [cytosol]

71. D-glucosamine transport via PEP:Pyr PTS (GAMpts)
   D-Glucosamine [extracellular space] + Phosphoenolpyruvate [cytosol] → D-Glucosamine 6-phosphate [cytosol] + Pyruvate [cytosol]
   Genes: C248_RS05465 and unknown gene

72. gbbtn[c] ABC transport (GBBTNabc)
   ATP [cytosol] + gamma-butyrobetaine [extracellular space] + H2O [cytosol] → ADP [cytosol] + gamma-butyrobetaine [cytosol] + H+ [cytosol] + phosphate [cytosol]
   Genes: unknown genes and C248_RS03985

73. D-gluconate transport via proton symport, reversible (GLCNt2r)
   D-gluconate [extracellular space] + H+ [extracellular space] ⇌ D-gluconate [cytosol] + H+ [cytosol]
   Genes: C248_RS12790

74. D-glucose transport via ABC system (GLCabc), EC 3.6.3.17
   ATP [cytosol] + D-glucose [extracellular space] + H2O [cytosol] → ADP [cytosol] + D-glucose [cytosol] + H+ [cytosol] + phosphate [cytosol]
   Genes: C248_RS00955

75. D-glucose transport via PEP:Pyr PTS (GLCpts)
   D-glucose [extracellular space] + Phosphoenolpyruvate [cytosol] → D-Glucose 6-phosphate [cytosol] + Pyruvate [cytosol]
   Genes: ((C248_RS12975 or C248_RS07285 or C248_RS00875) and (C248_RS00875 or C248_RS12975) and (C248_RS00875 or C248_RS12975)) or ((C248_RS00875 or C248_RS07285 or C248_RS12975) and (C248_RS12975 or C248_RS00875) and C248_RS05465 and unknown gene and (C248_RS00875 or C248_RS12975)) or (C248_RS01120 and C248_RS01120)

76. L-glutamate transport via ABC system (GLUabc), EC 3.6.3.21
   ATP [cytosol] + L-glutamate [extracellular space] + H2O [cytosol] → ADP [cytosol] + L-glutamate [cytosol] + H+ [cytosol] + phosphate [cytosol]
   Genes: C248_RS09520

77. L-glutamate transport via proton symport, reversible (GLUt2r)
   L-glutamate [extracellular space] + H+ [extracellular space] ⇌ L-glutamate [cytosol] + H+ [cytosol]
   Genes: C248_RS12160

78. Glycyl-L-asparagine transport via ABC system (GLYASNabc)
   ATP [cytosol] + Glycyl-L-asparagine [extracellular space] + H2O [cytosol] → ADP [cytosol] + Glycyl-L-asparagine [cytosol] + H+ [cytosol] + phosphate [cytosol]
   Genes: (C248_RS05000 or C248_RS04975) or (C248_RS04965 or C248_RS04990) or (C248_RS04995 or C248_RS04970) or C248_RS12605 or (C248_RS04980 or C248_RS05005 or C248_RS01085)

79. Glycyl-L-aspartate transport via ABC system (GLYASPabc)
   ATP [cytosol] + Glycyl-L-aspartate [extracellular space] + H2O [cytosol] → ADP [cytosol] + Glycyl-L-aspartate [cytosol] + H+ [cytosol] + phosphate [cytosol]
   Genes: (C248_RS04975 or C248_RS05000) or (C248_RS04990 or C248_RS04965) or (C248_RS04995 or C248_RS04970) or C248_RS12605 or (C248_RS01085 or C248_RS04980 or C248_RS05005)

80. Glycine betaine transport via ABC system (GLYBabc)
   ATP [cytosol] + glycine betaine [extracellular space] + H2O [cytosol] → ADP [cytosol] + glycine betaine [cytosol] + H+ [cytosol] + phosphate [cytosol]
   Genes: (C248_RS03985 and unknown genes or C248_RS03985

81. Glycine betaine transport via proton symport, reversible (GLYBt2r)
   glycine betaine [extracellular space] + H+ [extracellular space] ⇌ glycine betaine [cytosol] + H+ [cytosol]
   Genes: C248_RS11140 or C248_RS06880

82. glycerol-3-phosphate transport in via proton symport irreversible (GLYC3Pti)
   Glycerol 3-phosphate [extracellular space] + H+ [extracellular space] → Glycerol 3-phosphate [cytosol] + H+ [cytosol]
   Genes: C248_RS01935

83. Gly-Cys ABC transporter (GLYCYSabc)
   ATP [cytosol] + Gly-Cys [extracellular space] + H2O [cytosol] → ADP [cytosol] + Gly-Cys [cytosol] + H+ [cytosol] + phosphate [cytosol]
   Genes: (C248_RS05000 or C248_RS04975) or (C248_RS04965 or C248_RS04990) or (C248_RS04995 or C248_RS04970) or C248_RS12605 or (C248_RS01085 or C248_RS04980 or C248_RS05005)

84. Glycerol Transport via Channel (GLYCt)
   Glycerol [cytosol] ⇌ Glycerol [extracellular space]
   Genes: C248_RS06600

85. Glycyl-L-glutamine transport via ABC system (GLYGLNabc)
   ATP [cytosol] + Glycyl-L-glutamine [extracellular space] + H2O [cytosol] → ADP [cytosol] + Glycyl-L-glutamine [cytosol] + H+ [cytosol] + phosphate [cytosol]
   Genes: (C248_RS04975 or C248_RS05000) or (C248_RS04965 or C248_RS04990) or (C248_RS04970 or C248_RS04995) or C248_RS12605 or (C248_RS01085 or C248_RS05005 or C248_RS04980)

86. Glycyl-L-glutamate transport via ABC system (GLYGLUabc)
   ATP [cytosol] + Glycyl-L-glutamate [extracellular space] + H2O [cytosol] → ADP [cytosol] + Glycyl-L-glutamate [cytosol] + H+ [cytosol] + phosphate [cytosol]
   Genes: (C248_RS04975 or C248_RS05000) or (C248_RS04965 or C248_RS04990) or (C248_RS04995 or C248_RS04970) or C248_RS12605 or (C248_RS01085 or C248_RS05005 or C248_RS04980)

87. Transport of Glycylleucine by the Apical Pept1 Amino Acid Transporters (GLYLEUPEPT1tc)
   Glycylleucine [extracellular space] + H+ [extracellular space] → Glycylleucine [cytosol] + H+ [cytosol]
   Genes: (C248_RS05000 or C248_RS04975) or (C248_RS04990 or C248_RS04965) or (C248_RS04970 or C248_RS04995) or C248_RS12605 or (C248_RS05005 or C248_RS04980 or C248_RS01085)

88. Glycyl-L-methionine transport via ABC system (GLYMETabc)
   ATP [cytosol] + Glycyl-L-methionine [extracellular space] + H2O [cytosol] → ADP [cytosol] + Glycyl-L-methionine [cytosol] + H+ [cytosol] + phosphate [cytosol]
   Genes: (C248_RS05000 or C248_RS04975) or (C248_RS04990 or C248_RS04965) or (C248_RS04995 or C248_RS04970) or C248_RS12605 or (C248_RS05005 or C248_RS04980 or C248_RS01085)

89. Glycyl-L-phenylalanine transport via ABC system (GLYPHEabc)
   ATP [cytosol] + Glycylphenylalanine [extracellular space] + H2O [cytosol] → ADP [cytosol] + Glycylphenylalanine [cytosol] + H+ [cytosol] + phosphate [cytosol]
   Genes: (C248_RS04975 or C248_RS05000) or (C248_RS04965 or C248_RS04990) or (C248_RS04970 or C248_RS04995) or C248_RS12605 or (C248_RS01085 or C248_RS04980 or C248_RS05005)